One subsystem of 1262874.0 (lanl/friendlyNets), a genome-scale metabolic model of Eggerthella sp. CAG:1427: 5 reactions and 6 genes.
The model file names no subsystems; reactions are grouped by the subsystem or pathway that their identifiers have in BiGG, VMH, KEGG or MetaCyc, so a group may be only a fragment of its pathway.

- Glycerol + NAD ⇌ Glycerone + NADH + H+ in the cytosol. glycerol:NAD+ 2-oxidoreductase (EC 1.1.1.6), encoded by CCY05734.1.
- ATP + Glycerone → ADP + H+ + Glycerone-phosphate in the cytosol. ATP:glycerone phosphotransferase (EC 2.7.1.29), encoded by CCY06470.1.
- ATP + Glycerol → ADP + H+ + Glycerol-3-phosphate in the cytosol. ATP:glycerol 3-phosphotransferase (EC 2.7.1.30), encoded by CCY06425.1.
- NAD + Glycerol ⇌ D-Glyceraldehyde + NADH + H+ in the cytosol. Glycerol:NAD+ oxidoreductase (EC 1.1.1.-, 1.1.1.1, 1.1.1.21), encoded by CCY06034.1.
- H2O + NAD + D-Glyceraldehyde → NADH + 2 H+ + Glycerate in the cytosol. D-Glyceraldehyde:NAD+ oxidoreductase (EC 1.2.1.3), encoded by CCY06035.1 or CCY05674.1.

Genes: CCY05734.1, CCY06425.1, CCY06034.1, CCY06470.1, CCY06035.1, CCY05674.1

Subsystem: Glycerolipid metabolism